Valine, leucine, and isoleucine metabolism in Algibacter alginicilyticus HZ22
Subsystem of EMBL GEMs Algibacter alginicilyticus HZ22, a genome-scale metabolic model of Algibacter alginicilyticus HZ22. It holds 17 reactions and 13 genes.
The model file names no subsystems; reactions are grouped by the subsystem or pathway that their identifiers have in BiGG, VMH, KEGG or MetaCyc, so a group may be only a fragment of its pathway.

1. 3-hydroxyisobutyryl-CoA hydrolase (3HBCOAHL), EC 3.1.2.4
   H2O + (S)-3-Hydroxyisobutyryl-CoA => CoA + H+ + 3-Hydroxy-2-methylpropanoate  (cytosol)

2. Acetolactate synthase (ACLS), EC 2.2.1.6
   H+ + 2 Pyruvate => (S)-2-Acetolactate + CO2  (cytosol)
   Genes: WP_054727260.1 and WP_054731291.1

3. Ketol-acid reductoisomerase (2,3-dihydroxy-3-methylbutanoate) (KARA1), EC 1.1.1.86
   (R)-2,3-Dihydroxy-3-methylbutanoate + NADP+ <=> (S)-2-Acetolactate + H+ + NADPH  (cytosol)
   Genes: WP_054727257.1

4. Acyl CoA dehydrogenase  isobutyryl CoA (ACOADH2), EC 1.3.99.2
   O2 + 2 Isobutyryl-CoA => 2 H2O + 2 2-Methylprop-2-enoyl-CoA  (cytosol)
   Genes: WP_054726912.1

5. Dihydroxy-acid dehydratase (2,3-dihydroxy-3-methylbutanoate) (DHAD1), EC 4.2.1.9
   (R)-2,3-Dihydroxy-3-methylbutanoate => 3-Methyl-2-oxobutanoate + H2O  (cytosol)
   Genes: WP_054727262.1

6. 2-isopropylmalate synthase (IPPS), EC 2.3.3.13
   3-Methyl-2-oxobutanoate + Acetyl-CoA + H2O => 3-Carboxy-3-hydroxy-4-methylpentanoate + CoA + H+  (cytosol)
   Genes: WP_054724254.1 or WP_082379293.1

7. 2-isopropylmalate hydratase (IPPMIb), EC 4.2.1.33
   2-Isopropylmaleate + H2O <=> 3-Carboxy-3-hydroxy-4-methylpentanoate  (cytosol)
   Genes: WP_054724717.1 or (WP_054724715.1 and WP_054724717.1)

8. Valine transaminase (VALTA), EC 2.6.1.6
   2-Oxoglutarate + L-Valine <=> 3-Methyl-2-oxobutanoate + L-Glutamate  (cytosol)
   Genes: WP_054725172.1 or WP_054731443.1

9. Isoleucine transaminase (ILETA), EC 2.6.1.42
   2-Oxoglutarate + L-Isoleucine <=> (S)-3-Methyl-2-oxopentanoate + L-Glutamate  (cytosol)
   Genes: WP_054725172.1 or WP_054731443.1

10. Leucine transaminase (LEUTA), EC 2.6.1.67
   2-Oxoglutarate + L-Leucine <=> 4-Methyl-2-oxopentanoate + L-Glutamate  (cytosol)
   Genes: WP_054725172.1 or WP_054731443.1

11. 3-isopropylmalate dehydrogenase (IPMD), EC 1.1.1.85
   3-Carboxy-2-hydroxy-4-methylpentanoate + NAD+ => 3-Carboxy-4-methyl-2-oxopentanoate + H+ + NADH  (cytosol)
   Genes: WP_054724252.1

12. 2-Oxo-4-methyl-3-carboxypentanoate decarboxylation (OMCDC), EC 1.1.1.85
   3-Carboxy-4-methyl-2-oxopentanoate + H+ => 4-Methyl-2-oxopentanoate + CO2  (cytosol)
   Genes: none (spontaneous)

13. 3-isopropylmalate dehydratase (IPPMIa), EC 4.2.1.33
   3-Carboxy-2-hydroxy-4-methylpentanoate <=> 2-Isopropylmaleate + H2O  (cytosol)
   Genes: WP_054724717.1 or (WP_054724715.1 and WP_054724717.1)

14. L-threonine deaminase (THRD_L), EC 4.3.1.19
   L-Threonine => 2-Oxobutanoate + Ammonium  (cytosol)
   Genes: WP_054727255.1

15. 2-aceto-2-hydroxybutanoate synthase (ACHBS), EC 2.2.1.6
   2-Oxobutanoate + H+ + Pyruvate => (S)-2-Aceto-2-hydroxybutanoate + CO2  (cytosol)
   Genes: WP_054727260.1 and WP_054731291.1

16. Ketol-acid reductoisomerase (2-Acetolactate) (KARA2), EC 1.1.1.86
   (S)-2-Aceto-2-hydroxybutanoate + H+ + NADPH <=> (R)-2,3-Dihydroxy-3-methylpentanoate + NADP+  (cytosol)
   Genes: WP_054727257.1

17. Dihydroxy-acid dehydratase (2,3-dihydroxy-3-methylpentanoate) (DHAD2), EC 4.2.1.9
   (R)-2,3-Dihydroxy-3-methylpentanoate => (S)-3-Methyl-2-oxopentanoate + H2O  (cytosol)
   Genes: WP_054727262.1